One subsystem of 376_genome (pavan-kumar-s/community_modelling), a genome-scale metabolic model of an organism or community that the file does not name: 3 reactions and 3 genes.

- H+ + Oxaloacetate → CO2 + Pyruvate in the cytosol. oxaloacetate carboxy-lyase (pyruvate-forming) (EC 1.1.1.40), encoded by (NODE_5_247994_246921 or NODE_5_227556_228674) and NODE_7_108799_110016.
- (2R)-2-hydroxy-4-oxopentanedioate ⇌ Pyruvate + Glyoxalate in the cytosol. D-4-Hydroxy-2-oxoglutarate glyoxylate-lyase (EC 4.1.1.112, 4.1.1.3, 7.2.4.2), encoded by (NODE_5_247994_246921 or NODE_5_227556_228674) and NODE_7_108799_110016.
- H+ + Methyloxaloacetate → CO2 + 2-Oxobutyrate in the cytosol. methyloxaloacetate carboxy-lyase (2-oxobutanoate-forming) (EC 4.1.1.112, 4.1.1.3, 7.2.4.2), encoded by (NODE_5_247994_246921 or NODE_5_227556_228674) and NODE_7_108799_110016.

Genes: NODE_5_247994_246921, NODE_5_227556_228674, NODE_7_108799_110016

Subsystem: protocatechuate degradation I (meta-cleavage pathway)